Nucleotide interconversion in Neisseria macacae ATCC 33926
Subsystem of AGORA 1.03 Neisseria macacae ATCC 33926, a genome-scale metabolic model of Neisseria macacae ATCC 33926. It holds 56 reactions and 27 genes.

1. Adenylate Kinase, EC 2.7.4.3
   AMP + ATP ⇌ 2 ADP  (cytosol)
   Genes: g.28897.CDS.783

2. ADPribose Diphosphatase, EC 3.6.1.13
   ADPribose + Water → AMP + 2 proton + alpha-D-Ribose 5-phosphate  (cytosol)
   Genes: g.28897.CDS.1631

3. Adenylyl-Selenate Kinase, EC 2.7.1.25
   Adenylylselenate + ATP → 3-Phosphoadenylylselenate + ADP + proton  (cytosol)
   Genes: g.28897.CDS.2262

4. Adenylosuccinate Synthase, EC 6.3.4.4
   L-aspartate(1-) + GTP + IMP → N6-(1,2-Dicarboxyethyl)-AMP + GDP + 2 proton + hydrogenphosphate  (cytosol)
   Genes: g.28897.CDS.1329

5. Ap4A hydrolase, EC 3.6.1.41
   P(1),P(4)-bis(5-adenosyl) tetraphosphate(4-) + Water → 2 ADP + 2 proton  (cytosol)
   Genes: g.28897.CDS.1616

6. 3, 5-Bisphosphate Nucleotidase, EC 3.1.3.7, 3.1.3.97
   Water + adenosine 3,5-bismonophosphate(4-) → AMP + hydrogenphosphate  (cytosol)
   Genes: unknown gene

7. Cytidylate Kinase (CMP), EC 2.7.4.14, 2.7.4.25
   ATP + CMP ⇌ ADP + CDP  (cytosol)
   Genes: g.28897.CDS.1243

8. Nucleoside-Diphosphate Kinase (ATP:CDP), EC 2.7.4.6
   ATP + CDP ⇌ ADP + CTP  (cytosol)
   Genes: g.28897.CDS.1307

9. dCTP deaminase, EC 3.5.4.13
   CTP + Water + proton → Ammonium + UTP  (cytosol)
   Genes: g.28897.CDS.34

10. CTP Synthase (NH3), EC 6.3.4.2
   ATP + Ammonium + UTP → ADP + CTP + 2 proton + hydrogenphosphate  (cytosol)
   Genes: g.28897.CDS.923 or g.28897.CDS.324

11. ribonucleoside-triphosphate reductase (CTP), EC 1.17.4.2
   CTP + Reduced thioredoxin → dCTP + Water + Oxidized thioredoxin  (cytosol)
   Genes: g.28897.CDS.1875

12. dCTP deaminase, EC 3.5.4.13
   dCTP + Water + proton → dUTP + Ammonium  (cytosol)
   Genes: g.28897.CDS.34

13. Nucleoside-Diphosphate Kinase (ATP:dUDP), EC 2.7.4.6
   ATP + dUDP ⇌ ADP + dUTP  (cytosol)
   Genes: g.28897.CDS.1307

14. Nucleoside-Diphosphate Kinase (ATP:dCDP), EC 2.7.4.6
   ATP + dCDP ⇌ ADP + dCTP  (cytosol)
   Genes: g.28897.CDS.1307

15. Nucleoside-Diphosphate Kinase (ATP:UDP), EC 2.7.4.6
   ATP + UDP ⇌ ADP + UTP  (cytosol)
   Genes: g.28897.CDS.1307

16. ribonucleoside-triphosphate reductase (UTP), EC 1.17.4.2
   Reduced thioredoxin + UTP → dUTP + Water + Oxidized thioredoxin  (cytosol)
   Genes: g.28897.CDS.1875

17. Ribonucleoside-Diphosphate Reductase (CDP), EC 1.17.4.1
   CDP + Reduced thioredoxin → dCDP + Water + Oxidized thioredoxin  (cytosol)
   Genes: g.28897.CDS.1797 or g.28897.CDS.1961

18. Cytidylate Kinase (dCMP), EC 2.7.4.13, 2.7.4.14, 2.7.4.25
   ATP + dCMP ⇌ ADP + dCDP  (cytosol)
   Genes: g.28897.CDS.1243

19. IMP Dehydrogenase, EC 1.1.1.205
   Water + IMP + Nicotinamide adenine dinucleotide → proton + Nicotinamide adenine dinucleotide - reduced + Xanthosine 5-phosphate  (cytosol)
   Genes: g.28897.CDS.1825

20. GMP Synthase, EC 6.3.5.2
   ATP + L-glutamine + Water + Xanthosine 5-phosphate → AMP + L-glutamate(1-) + GMP + 2 proton + Diphosphate  (cytosol)
   Genes: g.28897.CDS.1924

21. Guanylate Kinase (GMP:ATP), EC 2.7.4.8
   ATP + GMP ⇌ ADP + GDP  (cytosol)
   Genes: (g.28897.CDS.2345 or g.28897.CDS.791) or (g.28897.CDS.791 or g.28897.CDS.2345)

22. guanylate kinase (GMPdATP), EC 2.7.4.8
   dATP + GMP ⇌ dADP + GDP  (cytosol)
   Genes: g.28897.CDS.2345 or g.28897.CDS.791

23. Nucleoside-Diphosphate Kinase (ATP:dADP), EC 2.7.4.6
   ATP + dADP ⇌ ADP + dATP  (cytosol)
   Genes: g.28897.CDS.1307

24. ATP:AMP Phosphotransferase Ec:2.7.4.11
   ATP + dAMP(2-) ⇌ ADP + dADP  (cytosol)
   Genes: g.28897.CDS.783

25. 5-Nucleotidase (GMP), EC 3.1.3.5
   GMP + Water → Guanosine + hydrogenphosphate  (cytosol)

26. Guanosine Aminohydrolase, EC 3.5.4.15
   Guanosine + Water + proton ⇌ Ammonium + xanthosine  (cytosol)
   Genes: g.28897.CDS.90

27. 5-Nucleotidase (XMP), EC 3.1.3.5
   Water + Xanthosine 5-phosphate → hydrogenphosphate + xanthosine  (cytosol)

28. Nucleoside-Diphosphate Kinase (ATP:GDP), EC 2.7.4.6
   ATP + GDP ⇌ ADP + GTP  (cytosol)
   Genes: g.28897.CDS.1307

29. 5-Nucleotidase (AMP), EC 3.1.3.5
   AMP + Water → Adenosine + hydrogenphosphate  (cytosol)

30. Adenosine Kinase, EC 2.7.1.20, 2.7.1.74
   Adenosine + ATP → ADP + AMP + proton  (cytosol)
   Genes: g.28897.CDS.2538

31. guanosine-3,5-bis(diphosphate) 3-diphosphatase, EC 3.1.7.2
   Water + Guanosine 3,5-bis(diphosphate) → GDP + Diphosphate  (cytosol)
   Genes: g.28897.CDS.317

32. Ribonucleoside-Diphosphate Reductase (ADP), EC 1.17.4.1
   ADP + Reduced thioredoxin → dADP + Water + Oxidized thioredoxin  (cytosol)
   Genes: g.28897.CDS.1797 or g.28897.CDS.1961

33. Ribonucleoside-Diphosphate Reductase (GDP), EC 1.17.4.1
   GDP + Reduced thioredoxin → dGDP + Water + Oxidized thioredoxin  (cytosol)
   Genes: g.28897.CDS.1797 or g.28897.CDS.1961

34. Deoxyguanylate Kinase (dGMP:ATP), EC 2.7.4.12, 2.7.4.13, 2.7.4.8
   ATP + dGMP ⇌ ADP + dGDP  (cytosol)
   Genes: (g.28897.CDS.791 or g.28897.CDS.2345) or (g.28897.CDS.2345 or g.28897.CDS.791)

35. Nucleoside-Diphosphate Kinase (ATP:dGDP), EC 2.7.4.6
   ATP + dGDP ⇌ ADP + dGTP  (cytosol)
   Genes: g.28897.CDS.1307

36. Nucleoside triphosphate tripolyhydrolase, EC 3.1.5.1
   dGTP + Water → Deoxyguanosine + triphosphate(5-)  (cytosol)
   Genes: g.28897.CDS.2610

37. ATP:Deoxyguanosine 5-Phosphotransferase
   ATP + Deoxyguanosine → ADP + dGMP + proton  (cytosol)
   Genes: (g.28897.CDS.1704 and g.28897.CDS.1704) or g.28897.CDS.1704

38. 5-Nucleotidase (dGMP), EC 3.1.3.5, 3.1.3.89
   dGMP + Water → Deoxyguanosine + hydrogenphosphate  (cytosol)

39. adenylate kinase (Inorganic triphosphate), EC 2.7.4.3
   AMP + triphosphate(5-) ⇌ ADP + Diphosphate  (cytosol)
   Genes: g.28897.CDS.783

40. Ribonucleoside-Diphosphate Reductase (UDP), EC 1.17.4.1
   Reduced thioredoxin + UDP → dUDP + Water + Oxidized thioredoxin  (cytosol)
   Genes: g.28897.CDS.1797 or g.28897.CDS.1961

41. ATP:dUMP Phosphotransferase
   ATP + dUMP ⇌ ADP + dUDP  (cytosol)
   Genes: g.28897.CDS.2345 or g.28897.CDS.791

42. ribonucleoside-triphosphate reductase (ATP), EC 1.17.4.2
   ATP + Reduced thioredoxin → dATP + Water + Oxidized thioredoxin  (cytosol)
   Genes: g.28897.CDS.1875

43. ribonucleoside-triphosphate reductase (GTP), EC 1.17.4.2
   GTP + Reduced thioredoxin → dGTP + Water + Oxidized thioredoxin  (cytosol)
   Genes: g.28897.CDS.1875

44. Sulfate Adenylyltransferase, EC 2.7.7.4
   ATP + proton + sulfate → 5-adenylyl sulfate(2-) + Diphosphate  (cytosol)
   Genes: g.28897.CDS.958 or g.28897.CDS.863

45. Adenylyl-Sulfate Kinase, EC 2.7.1.25
   5-adenylyl sulfate(2-) + ATP → ADP + proton + Phosphoadenosine phosphosulfate  (cytosol)
   Genes: g.28897.CDS.2262

46. Thymidine Kinase (ATP:Thymidine), EC 2.7.1.145, 2.7.1.21
   ATP + Thymidine → ADP + dTMP + proton  (cytosol)

47. DTMP Kinase, EC 2.7.4.12, 2.7.4.13, 2.7.4.9
   ATP + dTMP → ADP + dTDP  (cytosol)
   Genes: g.28897.CDS.1775

48. Nucleoside-Diphosphate Kinase (ATP:dTDP), EC 2.7.4.6
   ATP + dTDP ⇌ ADP + dTTP  (cytosol)
   Genes: g.28897.CDS.1307

49. Nucleoside triphosphate pyrophosphorylase (dttp), EC 3.6.1.19, 3.6.1.9
   dTTP + Water → dTMP + proton + Diphosphate  (cytosol)

50. Thymidylate Synthase, EC 2.1.1.45
   dUMP + 5,10-Methylenetetrahydrofolate → 7,8-Dihydrofolate + dTMP  (cytosol)
   Genes: g.28897.CDS.700

51. UMP Kinase, EC 2.7.4.14, 2.7.4.22, 2.7.4.4
   ATP + UMP ⇌ ADP + UDP  (cytosol)
   Genes: g.28897.CDS.783 or (g.28897.CDS.2345 or g.28897.CDS.791)

52. ITPcytidine 5-phosphotransferase
   Cytidine + ITP(3-) → CMP + proton + IDP(3-)  (cytosol)
   Genes: g.28897.CDS.1243

53. Nucleoside-Diphosphate Kinase (ATP:IDP), EC 2.7.4.6
   ATP + IDP(3-) ⇌ ADP + ITP(3-)  (cytosol)
   Genes: g.28897.CDS.1307

54. Deoxyadenosine Deaminase, EC 3.5.4.4
   2-deoxyadenosine + Water + proton → Deoxyinosine + Ammonium  (cytosol)
   Genes: g.28897.CDS.1030

55. Deoxyadenosine Kinase, EC 2.7.1.145, 2.7.1.74, 2.7.1.76
   ATP + 2-deoxyadenosine → ADP + dAMP(2-) + proton  (cytosol)
   Genes: g.28897.CDS.1704 and g.28897.CDS.1704

56. 5-Nucleotidase (dAMP), EC 3.1.3.5, 3.1.3.89
   dAMP(2-) + Water → 2-deoxyadenosine + hydrogenphosphate  (cytosol)

Genes: g.28897.CDS.783, g.28897.CDS.2538, g.28897.CDS.1631, g.28897.CDS.2262, g.28897.CDS.1329, g.28897.CDS.1616, g.28897.CDS.923, g.28897.CDS.324, g.28897.CDS.1243, g.28897.CDS.1030, g.28897.CDS.1704, g.28897.CDS.34, g.28897.CDS.791, g.28897.CDS.2345, g.28897.CDS.1775, g.28897.CDS.1924, g.28897.CDS.1825, g.28897.CDS.1307, g.28897.CDS.2610, g.28897.CDS.317, g.28897.CDS.1797, g.28897.CDS.1961, g.28897.CDS.1875, g.28897.CDS.958, g.28897.CDS.863, g.28897.CDS.700, g.28897.CDS.90